Neuro SBML fbc format (chaplenf/microBiome-v2.1): Fructose and mannose metabolism
Organism: an organism or community that the file does not name
3 reactions and 3 genes.
The model file names no subsystems; reactions are grouped by the subsystem or pathway that their identifiers have in BiGG, VMH, KEGG or MetaCyc, so a group may be only a fragment of its pathway.

reaction | equation | compartment | EC | gene rule | PMID
D-Mannose 6-phosphate 1,6-phosphomutase | D-mannose-6-phosphate <=> D-Mannose1-phosphate | cytosol | 5.4.2.8 | peg__SBML_DOT__1816 [peg_._1816] | -
GTP:alpha-D-mannose-1-phosphate guanylyltransferase | GTP + D-Mannose1-phosphate <=> PPi + GDP-mannose | cytosol | 2.7.7.13 | peg__SBML_DOT__2151 [peg_._2151] | -
D-Fructose 1-phosphate D-glyceraldehyde-3-phosphate-lyase | D-fructose-1-phosphate <=> Glycerone-phosphate + D-Glyceraldehyde | cytosol | 4.1.2.13 | peg__SBML_DOT__310 [peg_._310] | -

Genes: peg__SBML_DOT__2151, peg__SBML_DOT__1816, peg__SBML_DOT__310